1349.246 (emmamglass/ProbioticsAndWomensHealth): Alanine, aspartate and glutamate metabolism
Organism: Streptococcus uberis
14 reactions and 19 genes.
The model file names no subsystems; reactions are grouped by the subsystem or pathway that their identifiers have in BiGG, VMH, KEGG or MetaCyc, so a group may be only a fragment of its pathway.
Gene identifiers with a prefix, such as sub:SUB1058, appear to be sequence matches in KEGG and can belong to other species.

- 4-Oxobutanoate + H2O + NADP <-> NADPH + Succinate + 2 H+ in the cytosol. Succinate-Semialdehyde Dehydrogenase (Nad(P)+) (EC 1.2.1.16, 1.2.1.79), encoded by sub:SUB1058.
- H2O + NAD + 4-Oxobutanoate <-> NADH + Succinate + 2 H+ in the cytosol. Succinate-semialdehyde dehydrogenase (EC 1.2.1.16, 1.2.1.24), encoded by sub:SUB1058.
- 2 H2O + NADP + 1-Pyrroline-5-carboxylate <-> NADPH + L-Glutamate + H+ in the cytosol. (S)-1-Pyrroline-5-Carboxylate:Nadp+ Oxidoreductase (EC 1.5.1.12), no gene assigned.
- 2-Oxoglutarate + L-Alanine <-> Pyruvate + L-Glutamate in the cytosol. ALT (EC 2.6.1.2), encoded by par:Psyc_0717 or sub:SUB1529.
- ATP + NH3 + L-Glutamate -> L-Glutamine + ADP + Phosphate + H+ in the cytosol. Glutamate-Ammonia Ligase (EC 6.3.1.2), encoded by sub:SUB1626.
- H2O + L-Glutamine -> NH3 + L-Glutamate in the cytosol. GLUN (EC 3.5.1.2, 3.5.1.38, 6.3.5.4), encoded by haxi:HAALTHF_04080n or sub:SUB0735 or sub:SUB0734.
- 2-Oxoglutarate + L-Aspartate <-> Oxaloacetate + L-Glutamate in the cytosol. 2-oxoglutarate-glutamate aminotransferase (EC 2.6.1.1), encoded by ter:Tery_0293.
- L-Glutamine + D-fructose-6-phosphate <-> L-Glutamate + D-Glucosamine phosphate in the cytosol. Glucosamine--Fructose-6-Phosphate Aminotransferase (Isomerizing) (EC 2.6.1.16), encoded by sia:M1425_0428 or hbu:Hbut_0965 or sub:SUB0998.
- H2O + NADP + L-Glutamate <-> NADPH + NH3 + 2-Oxoglutarate + H+ in the cytosol. Glutamate Dehydrogenase 2 (EC 1.4.1.3, 1.4.1.4), encoded by sub:SUB0762.
- L-Asparagine + H2O -> NH3 + L-Aspartate in the cytosol. ASNN (EC 3.5.1.1, 3.5.1.38), encoded by lec:LGMK_02530 or sub:SUB1532.
- ATP + NH3 + L-Aspartate -> PPi + AMP + 2 H+ + L-Asparagine in the cytosol. L-Aspartate:ammonia ligase (AMP-forming) (EC 6.3.1.1, 6.3.5.4), encoded by sub:SUB1323.
- 2-Oxo acid + L-Asparagine <-> 2-Oxosuccinamate + L-Amino acid in the cytosol. L-Asparagine:2-oxo-acid aminotransferase (EC 2.6.1.14), encoded by sub:SUB0628.
- ATP + L-Aspartate + Citrulline -> PPi + AMP + 2 H+ + L-Argininosuccinate in the cytosol. ARGSS (EC 6.3.4.5), encoded by sub:SUB1669.
- L-Argininosuccinate <-> L-Arginine + Fumarate in the cytosol. 2-(Nomega-L-arginino)succinate arginine-lyase (fumarate-forming) (EC 4.3.2.1), encoded by sub:SUB1668 or cbol:CGC65_22565.